# Cardiolipin Biosynthesis CL(a-15:0/21:0/24:0/25:0) (SMP0338877)

Organism: Mus musculus
Category: Metabolite Pathway / Metabolic

## Summary
Cardiolipin (CL) is an important component of the inner mitochondrial membrane where it constitutes about 20% of the total lipid composition. It is essential for the optimal function of numerous enzymes that are involved in mitochondrial energy metabolism (Wikipedia). Cardiolipin biosynthesis occurs mainly in the mitochondria, but there also exists an alternative synthesis route for CDP-diacylglycerol that takes place in the endoplasmic reticulum. This second route may supplement this pathway. All membrane-localized enzymes are coloured dark green in the image. First, dihydroxyacetone phosphate (or glycerone phosphate) from glycolysis is used by the cytosolic enzyme glycerol-3-phosphate dehydrogenase [NAD(+)] to synthesize sn-glycerol 3-phosphate. Second, the mitochondrial outer membrane enzyme glycerol-3-phosphate acyltransferase esterifies an acyl-group to the sn-1 position of sn-glycerol 3-phosphate to form 1-acyl-sn-glycerol 3-phosphate (lysophosphatidic acid or LPA). Third, the enzyme 1-acyl-sn-glycerol-3-phosphate acyltransferase converts LPA into phosphatidic acid (PA or 1,2-diacyl-sn-glycerol 3-phosphate) by esterifying an acyl-group to the sn-2 position of the glycerol backbone. PA is then transferred to the inner mitochondrial membrane to continue cardiolipin synthesis. Fourth, magnesium-dependent phosphatidate cytidylyltransferase catalyzes the conversion of PA into CDP-diacylglycerol. Fifth, CDP-diacylglycerol--glycerol-3-phosphate 3-phosphatidyltransferase synthesizes phosphatidylglycerophosphate (PGP). Sixth, phosphatidylglycerophosphatase and protein-tyrosine phosphatase dephosphorylates PGP to form phosphatidylglycerol (PG). Last, cardiolipin synthase catalyzes the synthesis of cardiolipin by transferring a phosphatidyl group from a second CDP-diacylglycerol to PG. It requires a divalent metal cation cofactor.

## Proteins
Glycerol-3-phosphate dehydrogenase [NAD(+)], cytoplasmic (Gpd1, P13707); Glycerol-3-phosphate dehydrogenase [NAD(+)], cytoplasmic (Gpd1, Q5DTS5); 1-Acyl-sn-glycerol-3-phosphate acyltransferase epsilon (Agpat5, Q9D1E8); 1-acyl-sn-glycerol-3-phosphate acyltransferase epsilon (Agpat5, Q8CGN6); Phosphatidate cytidylyltransferase 2 (Cds2, Q99L43); Phosphatidate cytidylyltransferase 2 (Cds2, Q6NSU1); CDP-diacylglycerol--glycerol-3-phosphate 3-phosphatidyltransferase, mitochondrial (Pgs1, Q8BHF7); CDP-diacylglycerol--glycerol-3-phosphate 3-phosphatidyltransferase, mitochondrial (Pgs1, Q8R4R7); Phosphatidylglycerophosphatase and protein-tyrosine phosphatase 1 (Ptpmt1, Q66GT5); Phosphatidylglycerophosphatase and protein-tyrosine phosphatase 1 (Ptpmt1, Q9D622); Glycerol-3-phosphate acyltransferase; Cardiolipin synthase

## Genes in the diagram
Gpam, Crls1

## Metabolites
Anteisopentadecanoyl-CoA; Coenzyme A; Cytidine monophosphate; Cytidine triphosphate; Dihydroxyacetone phosphate; Glycerol 3-phosphate; Heneicosanoyl-CoA; Hydrogen Ion; NAD; NADH; PG(16:0/16:0); Phosphate; Pyrophosphate; Water

## Reactions among these elements
1. Dihydroxyacetone phosphate + NADH => Glycerol 3-phosphate + NAD; catalysed by Glycerol-3-phosphate dehydrogenase [NAD(+)], cytoplasmic (Gpd1)

## References
PMID 3027100, PMID 3755721, PMID 3015943, PMID 1721057, PMID 16682971, PMID 16141072